# Cardiolipin Biosynthesis CL(15:0/25:0/a-25:0/a-25:0) (SMP0222317)

Organism: Homo sapiens
Category: Metabolite Pathway / Metabolic

## Summary
Cardiolipin (CL) is an important component of the inner mitochondrial membrane where it constitutes about 20% of the total lipid composition. It is essential for the optimal function of numerous enzymes that are involved in mitochondrial energy metabolism (Wikipedia). Cardiolipin biosynthesis occurs mainly in the mitochondria, but there also exists an alternative synthesis route for CDP-diacylglycerol that takes place in the endoplasmic reticulum. This second route may supplement this pathway. All membrane-localized enzymes are coloured dark green in the image. First, dihydroxyacetone phosphate (or glycerone phosphate) from glycolysis is used by the cytosolic enzyme glycerol-3-phosphate dehydrogenase [NAD(+)] to synthesize sn-glycerol 3-phosphate. Second, the mitochondrial outer membrane enzyme glycerol-3-phosphate acyltransferase esterifies an acyl-group to the sn-1 position of sn-glycerol 3-phosphate to form 1-acyl-sn-glycerol 3-phosphate (lysophosphatidic acid or LPA). Third, the enzyme 1-acyl-sn-glycerol-3-phosphate acyltransferase converts LPA into phosphatidic acid (PA or 1,2-diacyl-sn-glycerol 3-phosphate) by esterifying an acyl-group to the sn-2 position of the glycerol backbone. PA is then transferred to the inner mitochondrial membrane to continue cardiolipin synthesis. Fourth, magnesium-dependent phosphatidate cytidylyltransferase catalyzes the conversion of PA into CDP-diacylglycerol. Fifth, CDP-diacylglycerol--glycerol-3-phosphate 3-phosphatidyltransferase synthesizes phosphatidylglycerophosphate (PGP). Sixth, phosphatidylglycerophosphatase and protein-tyrosine phosphatase dephosphorylates PGP to form phosphatidylglycerol (PG). Last, cardiolipin synthase catalyzes the synthesis of cardiolipin by transferring a phosphatidyl group from a second CDP-diacylglycerol to PG. It requires a divalent metal cation cofactor.

## Proteins
Glycerol-3-phosphate dehydrogenase [NAD(+)], cytoplasmic (GPD1, P21695); 1-Acyl-sn-glycerol-3-phosphate acyltransferase epsilon (AGPAT5, Q9NUQ2); Phosphatidate cytidylyltransferase 2 (CDS2, O95674); CDP-diacylglycerol--glycerol-3-phosphate 3-phosphatidyltransferase, mitochondrial (PGS1, Q32NB8); Phosphatidylglycerophosphatase and protein-tyrosine phosphatase 1 (PTPMT1, Q8WUK0); Cardiolipin synthase (CRLS1, Q9UJA2); Glycerol-3-phosphate acyltransferase

## Genes in the diagram
GPAM

## Metabolites
CDP-DG(15:0/15:0); Coenzyme A; Cytidine monophosphate; Cytidine triphosphate; Dihydroxyacetone phosphate; Glycerol 3-phosphate; Hydrogen Ion; LysoPA(15:0/0:0); NAD; NADH; Oleoyl-CoA; PA(15:0/15:0); PG(16:0/16:0); PGP(15:0/15:0); Phosphate; Pyrophosphate; Tetradecanoyl-CoA ; Water

## Reactions among these elements
1. Dihydroxyacetone phosphate + NADH => Glycerol 3-phosphate + NAD; catalysed by Glycerol-3-phosphate dehydrogenase [NAD(+)], cytoplasmic (GPD1)
2. CDP-DG(15:0/15:0) + Glycerol 3-phosphate => PGP(15:0/15:0) + Cytidine monophosphate; catalysed by CDP-diacylglycerol--glycerol-3-phosphate 3-phosphatidyltransferase, mitochondrial

## References
PMID 16678169, PMID 21173190, PMID 22409430, PMID 16460752, PMID 24549054, PMID 7772607, PMID 14702039, PMID 17974005